Glycolate and Glyoxylate Degradation II (SMP0666135)

Organism: Pseudomonas aeruginosa
Category: Metabolite Pathway / Metabolic
Propagated by homology from SMP0002035

Description:
Oxaloglycolate (2-Hydroxy-3-oxosuccinate) interacts with a tartrate dehydrogenase resulting in a L-tartrate. L-tartrate then interacts with tartrate dehydrogenase resulting in a Oxaloacetate. Oxaloacetate and acetyl-coa interact to result in a citrate which is processed by a aconitate hydratase resulting in a cis-Aconitate and further more into a isocitrate which will eventually be procressed into a glyoxylic acid. Glyoxylic acid can either be metabolized into L-malic acid by a reaction with acetyl-CoA and Water through a malate synthase G which also releases hydrogen ion and Coenzyme A. L-malic acid is then incorporated into the TCA cycle. Glyoxylic acid can also be metabolized by glyoxylate carboligase, releasing a carbon dioxide and tartronate semialdehyde. The latter compound is then reduced by an NADH driven tartronate semialdehyde reductase 2 resulting in glyceric acid. Glyceric acid is phosphorylated by a glycerate kinase 2 resulting in a 3-phosphoglyceric acid. This compound is then integrated into various other pathways: cysteine biosynthesis, serine biosynthesis and glycolysis and pyruvate dehydrogenase.